AGORA 1.03 Brevibacterium casei S18: Unassigned
Organism: Brevibacterium casei S18
5 reactions and 4 genes.

- ATP + H+ + propionate → Propinol adenylate + Diphosphate in the cytosol. Propanoate:CoA ligase (AMP-forming) irreversible, encoded by g.25726.CDS.2516 or g.25726.CDS.3025.
- Propinol adenylate + CoA ⇌ AMP + H+ + Propanoyl-CoA in the cytosol. Propinol Adenylate:Coa Ligase (AMP-Forming) Ec:6.2.1.17 Ec:6.2.1.1, encoded by g.25726.CDS.2516 or g.25726.CDS.3025.
- ATP + D-glycerate → 3-Phospho-D-glycerate + ADP + H+ in the cytosol. ATP:(R)-Glycerate 3-Phosphotransferase Ec:2.7.1.31, encoded by g.25726.CDS.1117.
- Isocitrate + NADP+ ⇌ oxalatosuccinate(3-) + H+ + NADPH in the cytosol. Isocitrate:NADP+ Oxidoreductase (Decarboxylating) Ec:1.1.1.42, encoded by g.25726.CDS.542.
- oxalatosuccinate(3-) + H+ → 2-Oxoglutarate + CO2 in the cytosol. Oxalosuccinate:NADP+ Oxidoreductase (Decarboxylating) Ec:1.1.1.42, encoded by g.25726.CDS.542.

Genes: g.25726.CDS.542, g.25726.CDS.2516, g.25726.CDS.3025, g.25726.CDS.1117